A KEGG organism pathway
Organism: Mycobacterium avium subsp. paratuberculosis K-10 (Prokaryotes > Bacteria > Actinomycetota > Mycobacterium)
The steps and any description are KEGG's general ones. This genome's genes are matched to them by orthology.

[Reactions]
  dTDP-glucose => dTDP-4-oxo-6-deoxy-D-glucose. dTDP-glucose <=> dTDP-4-oxo-6-deoxy-D-glucose + H2O (R06513, EC 4.2.1.46). Catalysed by dTDP-glucose 4,6-dehydratase: MAP_3248, rmlB (MAP_4225c).

[Other genes on the map]
  MAP_2871c: hypothetical protein [K16444; EC 2.4.1.310]

The pathway described above: Biosynthesis of vancomycin group antibiotics - Mycobacterium avium subsp. paratuberculosis K-10
KEGG pathway mpa01055
Class: Metabolism > Metabolism of terpenoids and polyketides
